Path2Models BMID000000141807: Arginine and proline metabolism
Organism: Methylobacterium sp. (strain 4-46)
67 reactions and 117 genes.
The model assigns no subsystems; reactions are grouped by the KEGG pathway of their KEGG reaction, so a group may be only a fragment of its pathway. Arrows are two-way because the pipeline did not curate directions.

- H(+) + L-glutamine zwitterion + ADP + phosphate <-> NH4(+) + ATP + L-glutamate in the intracellular. L-Glutamate:ammonia ligase (ADP-forming) (EC 6.3.1.2), encoded by M446_4572 or M446_6588 or M446_4570 or M446_5042 or MetaCyc_GI2I_6668_MONOMER or MetaCyc_GI2I_4617_MONOMER.
- H2O + NAD(+) + L-glutamate <-> H(+) + NADH(2-) + NH4(+) + 2-oxoglutarate in the intracellular. L-glutamate:NAD+ oxidoreductase (deaminating) (EC 1.4.1.2, 1.4.1.3, 1.4.1.4), encoded by M446_3670 or M446_3850 or M446_1811 or M446_1812 or M446_3821 or MetaCyc_GI2I_3706_MONOMER or MetaCyc_GI2I_3888_MONOMER.
- 2-oxoglutarate + N(2)-acetyl-L-ornithine zwitterion <-> 2-acetamido-5-oxopentanoate + L-glutamate in the intracellular. N2-Acetyl-L-ornithine:2-oxoglutarate aminotransferase (EC 2.6.1.11), encoded by M446_6536 or MetaCyc_GI2I_6613_MONOMER.
- H(+) + N-acetyl-L-gamma-glutamyl phosphate(3-) + NADPH <-> 2-acetamido-5-oxopentanoate + NADP(+) + phosphate in the intracellular. N-acetyl-L-glutamate-5-semialdehyde:NADP+ 5-oxidoreductase (phosphrylating) (EC 1.2.1.38), encoded by M446_4524 or M446_5028 or MetaCyc_GI2I_4569_MONOMER or MetaCyc_GI2I_5083_MONOMER.
- 2 H2O + (S)-1-pyrroline-5-carboxylate + NADP(+) <-> H(+) + NADPH + L-glutamate in the intracellular. (S)-1-pyrroline-5-carboxylate:NADP+ oxidoreductase (EC 1.5.1.12), encoded by M446_2202 or MetaCyc_GI2I_2214_MONOMER.
- H2O + L-glutamine zwitterion <-> NH4(+) + L-glutamate in the intracellular. L-Glutamine amidohydrolase (EC 1.4.1.13, 1.4.7.1, 3.5.1.2, 3.5.1.38, 4.3.3.6, 6.3.5.4, 6.3.5.5), encoded by M446_4570 or M446_5042 or M446_4572 or M446_6588 or MetaCyc_GI2I_5097_MONOMER or MetaCyc_GI2I_389_MONOMER or MetaCyc_GI2I_1822_MONOMER or MetaCyc_GI2I_2328_MONOMER or MetaCyc_GI2I_3238_MONOMER or MetaCyc_GI2I_3427_MONOMER or MetaCyc_GI2I_1823_MONOMER or MetaCyc_GI2I_2701_MONOMER or MetaCyc_GI2I_4615_MONOMER.
- 2 H2O + (S)-1-pyrroline-5-carboxylate + NAD(+) <-> H(+) + NADH(2-) + L-glutamate in the intracellular. (S)-1-pyrroline-5-carboxylate:NAD+ oxidoreductase (EC 1.5.1.-, 1.5.1.12), encoded by M446_2202.
- H(+) + CoA + N-acetyl-L-glutamate(2-) <-> acetyl-CoA(4-) + L-glutamate in the intracellular. acetyl-CoA:L-glutamate N-acetyltransferase (EC 2.1.4.1, 2.3.1.1), encoded by M446_4809 or MetaCyc_GI2I_4862_MONOMER.
- H(+) + N-acetylputrescinium + CoA <-> putrescine + acetyl-CoA(4-) in the intracellular. acetyl-CoA:putrescine N-acetyltransferase (EC 2.3.1.57), encoded by M446_2666.
- H2O + agmatinium(2+) <-> urea + putrescine in the intracellular. Agmatine amidinohydrolase (EC 3.5.3.11), encoded by M446_6964 or MetaCyc_GI2I_7047_MONOMER.
- H(+) + L-ornithinium(1+) <-> putrescine + CO(2) in the intracellular. L-ornithine carboxy-lyase (putrescine-forming) (EC 4.1.1.17), encoded by M446_0446 or MetaCyc_GI2I_451_MONOMER.
- 2 H(+) + urea + H2O <-> CO(2) + 2 NH4(+) in the intracellular. Urea amidohydrolase (EC 3.5.1.5), encoded by M446_2211 or M446_2213 or MetaCyc_GI2I_2223_MONOMER or MetaCyc_GI2I_2225_MONOMER.
- H(+) + L-argininium(1+) <-> CO(2) + agmatinium(2+) in the intracellular. L-arginine carboxy-lyase (agmatine-forming) (EC 4.1.1.19), encoded by M446_1585 or MetaCyc_GI2I_1596_MONOMER.
- 3 H(+) + urea-1-carboxylate + H2O <-> 2 CO(2) + 2 NH4(+) in the intracellular. urea-1-carboxylate amidohydrolase (EC 3.5.1.54), encoded by M446_3691 or MetaCyc_GI2I_2144_MONOMER or MetaCyc_GI2I_3727_MONOMER.
- 2 H(+) + carbamoyl phosphate(2-) + ADP <-> CO(2) + NH4(+) + ATP in the intracellular. ATP:carbamate phosphotransferase (EC 2.7.2.2), no gene assigned.
- 3 H(+) + carbamoyl phosphate(2-) + 2 ADP + phosphate <-> CO(2) + NH4(+) + H2O + 2 ATP in the intracellular. Carbon-dioxide:ammonia ligase (ADP-forming,carbamate-phosphorylating) (EC 6.3.4.16), encoded by MetaCyc_GI2I_3238_MONOMER or MetaCyc_GI2I_3427_MONOMER.
- 2 H(+) + N(2)-(3-carboxylatopropionyl)-L-arginine(1-) + 2 H2O <-> N(2)-succinyl-L-ornithinate(1-) + CO(2) + 2 NH4(+) in the intracellular. N2-succinyl-L-arginine iminohydrolase (decarboxylating) (EC 2.6.1.69, 3.5.3.23), no gene assigned.
- H2O + 4-guanidiniumylbutanamide(1+) <-> 4-guanidinobutanoic acid zwitterion + NH4(+) in the intracellular. 4-Guanidinobutanamide amidohydrolase (EC 3.5.1.4), encoded by M446_0555 or M446_0600 or M446_1681 or MetaCyc_GI2I_459_MONOMER or MetaCyc_GI2I_1692_MONOMER or MetaCyc_GI2I_2153_MONOMER or MetaCyc_GI2I_3187_MONOMER or MetaCyc_GI2I_4081_MONOMER or MetaCyc_GI2I_4663_MONOMER or MetaCyc_GI2I_4852_MONOMER or MetaCyc_GI2I_5096_MONOMER or MetaCyc_GI2I_560_MONOMER.
- L-ornithinium(1+) + 4-guanidinobutanoic acid zwitterion <-> 4-aminobutanoate + L-argininium(1+) in the intracellular. L-Arginine:4-aminobutanoate amidinotransferase (EC 2.1.4.1), encoded by M446_6335.
- H2O + 4-ammoniobutanal + NADP(+) <-> 2 H(+) + 4-aminobutanoate + NADPH in the intracellular. 4-Aminobutyraldehyde:NAD+ oxidoreductase (EC 1.2.1.3), encoded by M446_2779 or M446_3186 or M446_3615 or M446_6813.
- H2O + 4-ammoniobutanal + NAD(+) <-> 2 H(+) + NADH(2-) + 4-aminobutanoate in the intracellular. 4-aminobutanal:NAD+ 1-oxidoreductase (EC 1.2.1.-, 1.2.1.19, 1.2.1.3), encoded by M446_2779 or M446_3186 or M446_3615 or M446_6813.
- urea + 4-aminobutanoate <-> 4-guanidinobutanoic acid zwitterion + H2O in the intracellular. 4-Guanidinobutanoate amidinohydrolase (EC 3.5.3.7), encoded by M446_6335.
- H(+) + H(+) + NADH(2-) + (S)-1-pyrroline-5-carboxylate <-> L-proline + NAD(+) in the intracellular. L-Proline:NAD+ 5-oxidoreductase (EC 1.5.1.2, 1.5.99.8), encoded by M446_0881 or M446_2202.
- H(+) + H(+) + NADH(2-) + 1-pyrroline-3-hydroxy-5-carboxylate <-> NAD(+) + trans-4-hydroxy-L-proline zwitterion in the intracellular. trans-4-Hydroxy-L-proline:NAD+ 5-oxidoreductase (EC 1.5.1.12, 1.5.1.2), encoded by M446_0881.
- H(+) + H(+) + NADPH + 1-pyrroline-3-hydroxy-5-carboxylate <-> NADP(+) + trans-4-hydroxy-L-proline zwitterion in the intracellular. trans-4-Hydroxy-L-proline:NADP+ 5-oxidoreductase (EC 1.5.1.12, 1.5.1.2), encoded by M446_0881.
- H(+) + FADH2 + 1-pyrroline-3-hydroxy-5-carboxylate <-> trans-4-hydroxy-L-proline zwitterion + FAD in the intracellular. trans-4-Hydroxy-L-proline:(acceptor) oxidoreductase (EC 1.5.-.-, 1.5.1.12, 1.5.99.8), encoded by M446_0881.
- cis-4-hydroxy-D-proline zwitterion <-> trans-4-hydroxy-L-proline zwitterion in the intracellular. trans-4-Hydroxy-L-proline 2-epimerase (EC 5.1.1.8), encoded by MetaCyc_GI2I_3491_MONOMER.
- 2 H(+) + (S)-1-pyrroline-5-carboxylate + NADPH <-> L-proline + NADP(+) in the intracellular. L-Proline:NADP+ 5-oxidoreductase (EC 1.5.1.2), encoded by M446_0881 or M446_2202 or MetaCyc_GI2I_887_MONOMER.
- 2 H2O + NADP(+) + 1-pyrroline-3-hydroxy-5-carboxylate <-> H(+) + 4-hydroxy-L-glutamate(1-) + NADPH in the intracellular. L-1-Pyrroline-3-hydroxy-5-carboxylate:NADP+ oxidoreductase (EC 1.5.1.12), encoded by M446_2202.
- 2 H2O + NAD(+) + 1-pyrroline-3-hydroxy-5-carboxylate <-> H(+) + NADH(2-) + 4-hydroxy-L-glutamate(1-) in the intracellular. L-1-Pyrroline-3-hydroxy-5-carboxylate:NAD+ oxidoreductase (EC 1.5.1.-, 1.5.1.12), encoded by M446_2202 or MetaCyc_GI2I_2214_MONOMER.
- H2O + L-4-hydroxyglutamate semialdehyde + NAD(+) <-> 2 H(+) + NADH(2-) + 4-hydroxy-L-glutamate(1-) in the intracellular. L-erythro-4-Hydroxyglutamate:NAD+ oxidoreductase (EC 1.5.1.12, 1.5.99.8), encoded by M446_2202.
- 2-oxoglutarate + 4-hydroxy-L-glutamate(1-) <-> L-glutamate + D-4-hydroxy-2-oxoglutarate in the intracellular. L-erythro-4-hydroxyglutamate:2-oxoglutarate aminotransferase (EC 2.6.1.1, 2.6.1.23), encoded by M446_3821 or M446_6843.
- 4-hydroxy-L-glutamate(1-) + oxaloacetate <-> D-4-hydroxy-2-oxoglutarate + D-aspartate(1-) in the intracellular. D-Aspartate:2-oxoglutarate aminotransferase (EC 2.6.1.21), encoded by M446_6843 or M446_3821.
- pyruvate + glyoxylate <-> D-4-hydroxy-2-oxoglutarate in the intracellular. D-4-Hydroxy-2-oxoglutarate glyoxylate-lyase (EC 4.1.1.3, 4.1.2.14, 4.1.3.16), encoded by M446_3071.
- L-ornithinium(1+) + N-acetyl-L-glutamate(2-) <-> N(2)-acetyl-L-ornithine zwitterion + L-glutamate in the intracellular. N2-Acetyl-L-ornithine:L-glutamate N-acetyltransferase (EC 2.3.1.35), encoded by M446_4809 or M446_3737 or M446_6541 or MetaCyc_GI2I_4862_MONOMER.
- H2O + N(2)-acetyl-L-ornithine zwitterion <-> L-ornithinium(1+) + acetate in the intracellular. N2-Acetyl-L-ornithine amidohydrolase (EC 3.5.1.14, 3.5.1.16), encoded by M446_3737 or M446_6541 or M446_4809 or MetaCyc_GI2I_3773_MONOMER or MetaCyc_GI2I_6618_MONOMER.
- L-ornithinium(1+) + guanidinoacetic acid zwitterion <-> glycine + L-argininium(1+) in the intracellular. L-Arginine:glycine amidinotransferase (EC 2.1.4.1), encoded by M446_6335.
- L-argininium(1+) + fumarate(2-) <-> (N(omega)-L-arginino)succinate(1-) in the intracellular. 2-(Nomega-L-arginino)succinate arginine-lyase (fumarate-forming) (EC 4.3.2.1), encoded by M446_5988 or MetaCyc_GI2I_6056_MONOMER.
- H(+) + diphosphate(3-) + AMP + (N(omega)-L-arginino)succinate(1-) <-> L-citrulline zwitterion + ATP + L-aspartate(1-) in the intracellular. L-Citrulline:L-aspartate ligase (AMP-forming) (EC 6.3.4.5), encoded by M446_6641 or MetaCyc_GI2I_6192_MONOMER or MetaCyc_GI2I_6722_MONOMER.
- H2O + N-acetyl-L-citrullinate <-> L-citrulline zwitterion + acetate in the intracellular. N-acetyl-L-citrulline amidohydrolase (EC 3.5.1.16, 3.5.1.-), encoded by M446_3737 or M446_6541 or MetaCyc_GI2I_3773_MONOMER or MetaCyc_GI2I_6618_MONOMER.
- putrescine + acetate <-> N-acetylputrescinium + H2O in the intracellular. N-Acetylputrescine acetylhydrolase (EC 3.5.1.62), encoded by M446_2666.
- H(+) + NH4(+) + 4-acetamidobutanal + hydrogen peroxide <-> H(+) + N-acetylputrescinium + H2O + dioxygen in the intracellular. N-Acetylputrescine:oxygen oxidoreductase(deaminating)(flavin-containing) (EC 1.4.3.4), encoded by M446_3036.
- H(+) + 2 H2O + 2 L-citrulline zwitterion + 2 nitric oxide + NADP(+) <-> 2 H(+) + 2 N(omega)-hydroxyarginine + 2 dioxygen + NADPH in the intracellular. N-(omega)-Hydroxyarginine,NADPH:oxygen oxidoreductase (nitric-oxide-forming) (EC 1.14.13.165, 1.14.13.39), encoded by MetaCyc_GI2I_5547_MONOMER.
- H(+) + dioxygen + NADPH + L-argininium(1+) <-> H(+) + N(omega)-hydroxyarginine + H2O + NADP(+) in the intracellular. L-Arginine,NADPH:oxygen oxidoreductase (N-(omega)-hydroxyarginine-forming) (EC 1.14.13.165, 1.14.13.39), encoded by MetaCyc_GI2I_5547_MONOMER.
- H(+) + L-gamma-glutamyl phosphate(2-) + NADPH <-> L-glutamic 5-semialdehyde zwitterion + NADP(+) + phosphate in the intracellular. L-glutamate-5-semialdehyde:NADP+ 5-oxidoreductase (phosphorylating) (EC 1.2.1.41), encoded by M446_4218 or MetaCyc_GI2I_4259_MONOMER.
- H2O + L-glutamic 5-semialdehyde zwitterion + NAD(+) <-> 2 H(+) + NADH(2-) + L-glutamate in the intracellular. L-Glutamate 5-semialdehyde:NAD+ oxidoreductase (EC 1.5.1.12), encoded by M446_2202.
- ATP + L-glutamate <-> L-gamma-glutamyl phosphate(2-) + ADP in the intracellular. ATP:L-glutamate 5-phosphotransferase (EC 2.7.2.11), encoded by M446_4216 or MetaCyc_GI2I_5071_MONOMER or MetaCyc_GI2I_4257_MONOMER.
- H2O + NADP(+) + L-glutamate <-> H(+) + NH4(+) + 2-oxoglutarate + NADPH in the intracellular. L-Glutamate:NADP+ oxidoreductase (deaminating) (EC 1.4.1.13, 1.4.1.2, 1.4.1.3, 1.4.1.4), encoded by M446_1811 or M446_1812 or M446_3670 or M446_3821 or M446_3850 or MetaCyc_GI2I_1822_MONOMER.
- N(2)-succinyl-L-ornithinate(1-) + 2-oxoglutarate <-> N-succinyl-L-glutamic 5-semialdehyde(2-) + L-glutamate in the intracellular. N2-succinyl-L-ornithine:2-oxoglutarate 5-aminotransferase (EC 2.6.1.81), encoded by MetaCyc_GI2I_6613_MONOMER.
- succinate(2-) + L-glutamate <-> N-(3-carboxylatopropanoyl)-L-glutamate(3-) + H2O in the intracellular. N-succinyl-L-glutamate amidohydrolase (EC 3.5.1.96), no gene assigned.
- 2 H(+) + NADH(2-) + N-(3-carboxylatopropanoyl)-L-glutamate(3-) <-> N-succinyl-L-glutamic 5-semialdehyde(2-) + H2O + NAD(+) in the intracellular. N-succinyl-L-glutamate 5-semialdehyde:NAD+ oxidoreductase (EC 1.2.1.71), encoded by MetaCyc_GI2I_534_MONOMER or MetaCyc_GI2I_1184_MONOMER or MetaCyc_GI2I_2800_MONOMER or MetaCyc_GI2I_3214_MONOMER or MetaCyc_GI2I_3507_MONOMER or MetaCyc_GI2I_3647_MONOMER or MetaCyc_GI2I_3884_MONOMER or MetaCyc_GI2I_3897_MONOMER or MetaCyc_GI2I_6895_MONOMER.
- H(+) + H(+) + NADH(2-) + 4-(L-gamma-glutamylamino)butanoate <-> gamma-glutamyl-gamma-aminobutyraldehyde + H2O + NAD(+) in the intracellular. R07417 (EC 1.2.1.-), encoded by M446_3859.
- 2 H(+) + 4-(L-gamma-glutamylamino)butanoate + NADPH <-> gamma-glutamyl-gamma-aminobutyraldehyde + H2O + NADP(+) in the intracellular. R07418 (EC 1.2.1.-), encoded by M446_3859.
- 4 H2O + 2 L-citrulline zwitterion + 2 nitric oxide + 3 NADP(+) <-> H(+) + 4 dioxygen + 3 NADPH + 2 L-argininium(1+) in the intracellular. L-Arginine,NADPH:oxygen oxidoreductase (nitric-oxide-forming) (EC 1.14.13.165, 1.14.13.39), encoded by MetaCyc_GI2I_5547_MONOMER.
- H2O + L-argininium(1+) <-> L-ornithinium(1+) + urea in the intracellular. L-Arginine amidinohydrolase (EC 3.5.3.1), encoded by M446_1825 or MetaCyc_GI2I_1836_MONOMER.
- L-ornithinium(1+) <-> L-proline + NH4(+) in the intracellular. L-ornithine ammonia-lyase (cyclizing; L-proline-forming) (EC 4.3.1.12), encoded by M446_1826 or M446_2503 or MetaCyc_GI2I_1837_MONOMER or MetaCyc_GI2I_2516_MONOMER.
- H(+) + creatinine + H2O <-> NH4(+) + N-methylhydantoin in the intracellular. Creatinine iminohydrolase (EC 3.5.4.1, 3.5.4.21), encoded by M446_0933.
- 2 H(+) + N-carbamoylsarcosinate + ADP + phosphate <-> N-methylhydantoin + 2 H2O + ATP in the intracellular. N-Methylimidazolidine-2,4-dione amidohydrolase (ATP-hydrolysing) (EC 3.5.2.14), encoded by M446_1934 or M446_1935 or M446_1980 or M446_1981 or M446_4696 or M446_4697 or M446_5647 or M446_5648.
- H(+) + 4-hydroxy-1-pyrroline-2-carboxylate + H2O <-> NH4(+) + 2,5-dioxopentanoate in the intracellular. 1-Pyrroline-4-hydroxy-2-carboxylate aminohydrolase (decyclizing) (EC 3.5.4.22), no gene assigned.
- H(+) + AH2 + (S)-1-pyrroline-5-carboxylate <-> L-proline + an oxidized electron acceptor in the intracellular. L-proline:(acceptor) oxidoreductase (EC 1.5.99.8), encoded by M446_2202 or M446_0881 or MetaCyc_GI2I_2214_MONOMER.
- D-proline zwitterion <-> L-proline in the intracellular. proline racemase (EC 5.1.1.4), encoded by MetaCyc_GI2I_3875_MONOMER.
- H(+) + L-citrulline zwitterion + phosphate <-> L-ornithinium(1+) + carbamoyl phosphate(2-) in the intracellular. Carbamoyl-phosphate:L-ornithine carbamoyltransferase (EC 2.1.3.3), encoded by MetaCyc_GI2I_6612_MONOMER or MetaCyc_GI2I_6457_MONOMER.
- H2O + creatine zwitterion <-> urea + sarcosine in the intracellular. Creatine amidinohydrolase (EC 3.5.3.3), no gene assigned.
- 2 H(+) + NADH(2-) + 4-acetamidobutanoate <-> 4-acetamidobutanal + H2O + NAD(+) in the intracellular. N4-Acetylaminobutanal:NAD+ oxidoreductase (EC 1.2.1.3), encoded by M446_2779 or M446_3186 or M446_3615 or M446_6813 or MetaCyc_GI2I_534_MONOMER or MetaCyc_GI2I_1184_MONOMER or MetaCyc_GI2I_2800_MONOMER or MetaCyc_GI2I_3214_MONOMER or MetaCyc_GI2I_3507_MONOMER or MetaCyc_GI2I_3647_MONOMER or MetaCyc_GI2I_3884_MONOMER or MetaCyc_GI2I_3897_MONOMER or MetaCyc_GI2I_6895_MONOMER.
- H(+) + H2O + (S)-1-pyrroline-5-carboxylate <-> L-glutamic 5-semialdehyde zwitterion in the intracellular. R03314, no gene assigned.
- ATP + N-acetyl-L-glutamate(2-) <-> N-acetyl-L-gamma-glutamyl phosphate(3-) + ADP in the intracellular. ATP:N-acetyl-L-glutamate 5-phosphotransferase (EC 2.7.2.8), encoded by M446_0868 or MetaCyc_GI2I_874_MONOMER.
- creatinine + H2O <-> creatine zwitterion in the intracellular. Creatinine amidohydrolase (EC 3.5.2.10), encoded by M446_4561 or MetaCyc_GI2I_1656_MONOMER or MetaCyc_GI2I_4606_MONOMER.